Organism: Rattus norvegicus
Category: Metabolite Pathway / Metabolic
Propagated by homology from SMP0020269

Summary
A triglyceride (TG, triacylglycerol, TAG, or triacylglyceride) is an ester derived from glycerol and three fatty acids. Triglycerides are the main constituents of body fat in humans and other animals, as well as vegetable fat. They are also present in the blood to enable the bidirectional transference of adipose fat and blood glucose from the liver, and are a major component of human skin oils. (Wikipedia) De novo biosynthesis of triglycerides is also known as the phosphatidic acid pathway, and it is mainly associated with the liver and adipose tissue. All membrane-localized enzymes are coloured dark green in the image. First, dihydroxyacetone phosphate (or glycerone phosphate) from glycolysis is used by the cytosolic enzyme glycerol-3-phosphate dehydrogenase [NAD(+)] to synthesize sn-glycerol 3-phosphate. Second, the mitochondrial outer membrane enzyme glycerol-3-phosphate acyltransferase esterifies an acyl-group to the sn-1 position of sn-glycerol 3-phosphate to form 1-acyl-sn-glycerol 3-phosphate (lysophosphatidic acid or LPA). The next three steps are localized to the endoplasmic reticulum membrane. The enzyme 1-acyl-sn-glycerol-3-phosphate acyltransferase converts LPA into phosphatidic acid (1,2-diacyl-sn-glycerol 3-phosphate) by esterifying an acyl-group to the sn-2 position of the glycerol backbone. Next, magnesium-dependent phosphatidate phosphatase catalyzes the conversion of phosphatidic acid into diacylglycerol. Last, the enzyme diacylglycerol O-acyltransferase synthesizes triacylglycerol from diacylglycerol and a fatty acyl-CoA.

Reactions among these elements
1. Dihydroxyacetone phosphate + NADH => Glycerol 3-phosphate + NAD; catalysed by Glycerol-3-phosphate dehydrogenase [NAD(+)], cytoplasmic
2. Tetracosanoyl-CoA   + Glycerol 3-phosphate => Coenzyme A + LysoPA(24:0/0:0); catalysed by Glycerol-3-phosphate acyltransferase (Gpat2)
3. LysoPA(24:0/0:0) + cis-Vaccenoyl-CoA => Coenzyme A + PA(24:0/18:1(11Z)); catalysed by 1-Acyl-sn-glycerol-3-phosphate acyltransferase
4. PA(24:0/18:1(11Z)) + Water => DG(24:0/18:1(11Z)/0:0) + Phosphate; catalysed by Phosphatidate phosphatase
5. DG(24:0/18:1(11Z)/0:0) + Nervonoyl-CoA => TG(24:0/18:1(11Z)/24:1(15Z)) + Coenzyme A; catalysed by Diacylglycerol O-acyltransferase

Proteins
Glycerol-3-phosphate dehydrogenase [NAD(+)], cytoplasmic (Gpd1, Q5I0F4)

Metabolites
cis-Vaccenoyl-CoA; Coenzyme A; DG(24:0/18:1(11Z)/0:0); Dihydroxyacetone phosphate; Glycerol 3-phosphate; Hydrogen Ion; LysoPA(24:0/0:0); NAD; NADH; Nervonoyl-CoA; PA(24:0/18:1(11Z)); Phosphate; Tetracosanoyl-CoA  ; TG(24:0/18:1(11Z)/24:1(15Z)); Water

References
PMID 15057822, PMID 22673903

Pathway: De Novo Triacylglycerol Biosynthesis TG(24:0/18:1(11Z)/24:1(15Z)) (SMP0170086)